Pathway: Biosynthesis of secondary metabolites - Vigna angularis (adzuki bean) (part 5 of 6)
KEGG pathway var01110
Organism: Vigna angularis (adzuki bean) (Eukaryotes > Plants > Eudicots > Pea family)
The steps and any description are KEGG's general ones. This genome's genes are matched to them by orthology.

[Further reactions]
  Links 1,2-Diacyl-sn-glycerol and Sulfoquinovosyldiacylglycerol. UDP-6-sulfoquinovose + 1,2-Diacyl-sn-glycerol <=> Sulfoquinovosyldiacylglycerol + UDP (R06867). Catalysed by sulfoquinovosyltransferase: 108329655, 108347669.
  Phosphatidylcholine <=> (9Z,12Z,15Z)-Octadecatrienoic acid. Phosphatidylcholine + H2O <=> 1-Acyl-sn-glycero-3-phosphocholine + (9Z,12Z,15Z)-Octadecatrienoic acid (R07859, EC 3.1.1.4). Catalysed by secretory phospholipase A2: 108344720; TAG lipase / steryl ester hydrolase / phospholipase A2 / LPA acyltransferase: 108323295, 108326398.
  Phosphatidylcholine <=> (9Z,12Z,15Z)-Octadecatrienoic acid. Phosphatidylcholine + H2O <=> 2-Acyl-sn-glycero-3-phosphocholine + (9Z,12Z,15Z)-Octadecatrienoic acid (R07860, EC 3.1.1.32). Catalysed by phospholipase A1: 108327184, 108328645, 108328794, 108346799; phospholipase A1: 108322647, 108329061.
  Phosphatidylethanolamine <=> 1,2-Diacyl-sn-glycerol. Phosphatidylethanolamine + H2O <=> 1,2-Diacyl-sn-glycerol + Ethanolamine phosphate (R02052, EC 3.1.4.3). Catalysed by phospholipase C: 108319795, 108332168, 108343479, 108347144.
  Phosphatidyl-N-methylethanolamine <=> Phosphatidyl-N-dimethylethanolamine. S-Adenosyl-L-methionine + Phosphatidyl-N-methylethanolamine <=> S-Adenosyl-L-homocysteine + Phosphatidyl-N-dimethylethanolamine (R03424, EC 2.1.1.71). Catalysed by phosphatidyl-N-methylethanolamine N-methyltransferase: 108320589.
  Phosphatidyl-N-dimethylethanolamine <=> Phosphatidylcholine. S-Adenosyl-L-methionine + Phosphatidyl-N-dimethylethanolamine <=> S-Adenosyl-L-homocysteine + Phosphatidylcholine (R01320, EC 2.1.1.71). Catalysed by phosphatidyl-N-methylethanolamine N-methyltransferase: 108320589.
  Phosphatidylethanolamine <=> 1,2-Diacyl-sn-glycerol. CDP-ethanolamine + 1,2-Diacyl-sn-glycerol <=> CMP + Phosphatidylethanolamine (R02057, EC 2.7.8.1). Catalysed by ethanolaminephosphotransferase: 108335112, 108340791.
  Phosphatidylserine <=> Phosphatidylethanolamine. Phosphatidylethanolamine + L-Serine <=> Phosphatidylserine + Ethanolamine (R07376, EC 2.7.8.29). Catalysed by phosphatidylserine synthase 2: 108322074.
  ADP <=> ATP. ATP + NDP <=> ADP + Nucleoside triphosphate (R00331, EC 2.7.4.6). Catalysed by nucleoside-diphosphate kinase: 108322936, 108322959, 108346214.
  L-Ornithine <=> L-Glutamate 5-semialdehyde. L-Ornithine + 2-Oxoglutarate <=> L-Glutamate 5-semialdehyde + L-Glutamate (R00667, EC 2.6.1.13). Catalysed by ornithine--oxo-acid transaminase: 108334293.
  L-Glutamate 5-semialdehyde <=> L-Glutamyl 5-phosphate. L-Glutamate 5-semialdehyde + Orthophosphate + NADP+ <=> L-Glutamyl 5-phosphate + NADPH + H+ (R03313, EC 1.2.1.41). Catalysed by delta-1-pyrroline-5-carboxylate synthetase: 108327695, 108327781, 108338195, 108347704.
  N-Acetyl-L-glutamate 5-semialdehyde <=> N-Acetyl-L-glutamate 5-phosphate. N-Acetyl-L-glutamate 5-semialdehyde + Orthophosphate + NADP+ <=> N-Acetyl-L-glutamate 5-phosphate + NADPH + H+ (R03443, EC 1.2.1.38). Catalysed by N-acetyl-gamma-glutamyl-phosphate reductase: 108335101.
  L-Ornithine <=> Putrescine. L-Ornithine <=> Putrescine + CO2 (R00670, EC 4.1.1.17). Catalysed by ornithine decarboxylase: 108342734.
  N-Methylputrescine <=> 1-Methylpyrrolinium. N-Methylputrescine + Oxygen + H+ <=> 1-Methylpyrrolinium + Hydrogen peroxide + Ammonia (R04027, EC 1.4.3.21). Catalysed by primary-amine oxidase: 108324768, 108325121, 108325192, 108325802, 108329421, 108331906, 108334203, 108334725, 108343133.
  S-Adenosylmethioninamine + Putrescine <=> Spermidine. S-Adenosylmethioninamine + Putrescine <=> 5'-Methylthioadenosine + Spermidine (R01920, EC 2.5.1.16). Catalysed by spermidine synthase: 108321465, 108330225, 108332224, 108335037, 108338007.
  sn-Glycerol 3-phosphate <=> Glycerone phosphate. sn-Glycerol 3-phosphate + NAD+ <=> Glycerone phosphate + NADH + H+ (R00842, EC 1.1.1.8). Catalysed by glycerol-3-phosphate dehydrogenase (NAD+): 108324152, 108328193, 108330088, 108334322, 108337468, 108344824.
  sn-Glycerol 3-phosphate <=> Glycerone phosphate. sn-Glycerol 3-phosphate + FAD <=> Glycerone phosphate + FADH2 (R00848, EC 1.1.5.3). Catalysed by glycerol-3-phosphate dehydrogenase: 108325114, 108326372.
  sn-Glycerol 3-phosphate <=> 1-Acyl-sn-glycerol 3-phosphate. sn-Glycerol 3-phosphate + Acyl-CoA <=> 1-Acyl-sn-glycerol 3-phosphate + CoA (R00851, EC 2.3.1.15). Catalysed by glycerol-3-phosphate O-acyltransferase 3/4: 108335928, 108347843; glycerol-3-phosphate acyltransferase: 108321208, 108325022, 108327104, 108336501, 108336809, 108337351, 108340215, 108342655, 108346888.
  sn-Glycerol 3-phosphate <=> 2-Acyl-sn-glycerol 3-phosphate. sn-Glycerol 3-phosphate + Acyl-CoA <=> 2-Acyl-sn-glycerol 3-phosphate + CoA (R06872, EC 2.3.1.198). Catalysed by glycerol-3-phosphate acyltransferase: 108321208, 108325022, 108327104, 108336501, 108336809, 108337351, 108340215, 108342655, 108346888.
  D-Ribulose 5-phosphate <=> D-Xylulose 5-phosphate (R01529, EC 5.1.3.1). Catalysed by ribulose-phosphate 3-epimerase: 108326983, 108344923.
  4-Hydroxy-3-polyprenylbenzoate <=> 3,4-Dihydroxy-5-polyprenylbenzoate. 4-Hydroxy-3-polyprenylbenzoate + 2 Reduced [2Fe-2S] ferredoxin + Oxygen + 2 H+ <=> 3,4-Dihydroxy-5-polyprenylbenzoate + 2 Oxidized [2Fe-2S] ferredoxin + H2O (R08770, EC 1.14.15.45). Catalysed by 4-hydroxy-3-polyprenylbenzoate 5-hydroxylase / 2-methoxy-6-polyprenylphenol 4-hydroxylase: 108329787.
  3,4-Dihydroxy-5-polyprenylbenzoate <=> 3-Methoxy-4-hydroxy-5-polyprenylbenzoate. 3,4-Dihydroxy-5-polyprenylbenzoate + S-Adenosyl-L-methionine <=> 3-Methoxy-4-hydroxy-5-polyprenylbenzoate + S-Adenosyl-L-homocysteine (R08771, EC 2.1.1.114). Catalysed by polyprenyldihydroxybenzoate methyltransferase / 3-demethylubiquinol 3-O-methyltransferase: 108336341.
  3-Methoxy-4-hydroxy-5-polyprenylbenzoate <=> 2-Polyprenyl-6-methoxyphenol. 3-Methoxy-4-hydroxy-5-polyprenylbenzoate <=> 2-Polyprenyl-6-methoxyphenol + CO2 (R08772, EC 4.1.1.130). Catalysed by 4-hydroxy-3-methoxy-5-polyprenylbenzoate decarboxylase: 108321584.
  2-Polyprenyl-6-methoxyphenol <=> 2-Polyprenyl-6-methoxy-1,4-benzoquinone. 2-Polyprenyl-6-methoxyphenol + Oxygen <=> 2-Polyprenyl-6-methoxy-1,4-benzoquinone + H2O (R08773, EC 1.14.13.-). Catalysed by 4-hydroxy-3-polyprenylbenzoate 5-hydroxylase / 2-methoxy-6-polyprenylphenol 4-hydroxylase: 108329787.
  2-Polyprenyl-6-methoxy-1,4-benzoquinone <=> 2-Polyprenyl-3-methyl-6-methoxy-1,4-benzoquinone. 2-Polyprenyl-6-methoxy-1,4-benzoquinone + S-Adenosyl-L-methionine <=> 2-Polyprenyl-3-methyl-6-methoxy-1,4-benzoquinone + S-Adenosyl-L-homocysteine (R08774). Catalysed by 2-methoxy-6-polyprenyl-1,4-benzoquinol methylase: 108320471.
  2-Polyprenyl-3-methyl-5-hydroxy-6-methoxy-1,4-benzoquinone <=> Ubiquinone. 2-Polyprenyl-3-methyl-5-hydroxy-6-methoxy-1,4-benzoquinone + S-Adenosyl-L-methionine <=> Ubiquinone + S-Adenosyl-L-homocysteine (R08781, EC 2.1.1.64). Catalysed by polyprenyldihydroxybenzoate methyltransferase / 3-demethylubiquinol 3-O-methyltransferase: 108336341.
  Indolylmethylthiohydroximate <=> Indolylmethyl-desulfoglucosinolate. Indolylmethylthiohydroximate + UDP-glucose <=> Indolylmethyl-desulfoglucosinolate + UDP (R08164, EC 2.4.1.195). Catalysed by N-hydroxythioamide S-beta-glucosyltransferase: 108334879.
  D-Fructose 6-phosphate <=> D-Fructose 1,6-bisphosphate. ATP + D-Fructose 6-phosphate <=> ADP + D-Fructose 1,6-bisphosphate (R00756, EC 2.7.1.11). Catalysed by 6-phosphofructokinase 1: 108328697, 108331776, 108333453, 108338685, 108338982, 108343555, 108345953, 108347733.
  D-Fructose 1,6-bisphosphate <=> Glycerone phosphate + D-Glyceraldehyde 3-phosphate (R01068, EC 4.1.2.13). Catalysed by fructose-bisphosphate aldolase, class I: 108325605, 108326500, 108327571, 108329476, 108332167, 108336384, 108338249, 108340486.
  D-Glyceraldehyde 3-phosphate <=> Glycerone phosphate (R01015, EC 5.3.1.1). Catalysed by triosephosphate isomerase (TIM): 108322471, 108334380.
  D-Glyceraldehyde 3-phosphate <=> 3-Phospho-D-glyceroyl phosphate. D-Glyceraldehyde 3-phosphate + Orthophosphate + NAD+ <=> 3-Phospho-D-glyceroyl phosphate + NADH + H+ (R01061, EC 1.2.1.12). Catalysed by glyceraldehyde 3-phosphate dehydrogenase (phosphorylating): 108329622, 108330403, 108331465, 108334025, 128193582.
  D-Glyceraldehyde 3-phosphate + D-Fructose 6-phosphate <=> D-Erythrose 4-phosphate + D-Xylulose 5-phosphate. D-Fructose 6-phosphate + D-Glyceraldehyde 3-phosphate <=> D-Erythrose 4-phosphate + D-Xylulose 5-phosphate (R01067, EC 2.2.1.1). Catalysed by transketolase: 108326142, 108335830.
  D-Glyceraldehyde 3-phosphate + Sedoheptulose 7-phosphate <=> D-Xylulose 5-phosphate + D-Ribose 5-phosphate. Sedoheptulose 7-phosphate + D-Glyceraldehyde 3-phosphate <=> D-Ribose 5-phosphate + D-Xylulose 5-phosphate (R01641, EC 2.2.1.1). Catalysed by transketolase: 108326142, 108335830.
  D-Ribose 5-phosphate <=> 5-Phospho-alpha-D-ribose 1-diphosphate. ATP + D-Ribose 5-phosphate <=> AMP + 5-Phospho-alpha-D-ribose 1-diphosphate (R01049, EC 2.7.6.1). Catalysed by ribose-phosphate pyrophosphokinase: 108330284, 108347425.
  D-Ribose 5-phosphate <=> D-Ribulose 5-phosphate (R01056, EC 5.3.1.6). Catalysed by ribose 5-phosphate isomerase A: 108322047, 108333750, 108342088, 108343702.
  D-Glyceraldehyde 3-phosphate + Sedoheptulose 7-phosphate <=> D-Erythrose 4-phosphate + D-Fructose 6-phosphate. Sedoheptulose 7-phosphate + D-Glyceraldehyde 3-phosphate <=> D-Erythrose 4-phosphate + D-Fructose 6-phosphate (R08575, EC 2.2.1.2). Catalysed by transaldolase: 108321706, 108329154, 108334399.
  D-Fructose 6-phosphate <=> D-Fructose 1,6-bisphosphate. D-Fructose 1,6-bisphosphate + H2O <=> D-Fructose 6-phosphate + Orthophosphate (R00762, EC 3.1.3.11). Catalysed by fructose-1,6-bisphosphatase I: 108325041, 108327714, 108333959, 108341832, 108346158.
  D-Fructose 6-phosphate <=> D-Fructose 1,6-bisphosphate. Diphosphate + D-Fructose 6-phosphate <=> Orthophosphate + D-Fructose 1,6-bisphosphate (R00764, EC 2.7.1.90). Catalysed by diphosphate-dependent phosphofructokinase: 108321367, 108335964, 108341758.
  2-Oxoadipate <=> Glutaryl-CoA. 2-Oxoadipate + CoA + NAD+ <=> Glutaryl-CoA + CO2 + NADH + H+ (R01933, EC 1.2.1.-). Catalysed by dihydrolipoyl dehydrogenase: 108322220, 108323818, 108343408; 2-oxoglutarate dehydrogenase E2 component (dihydrolipoamide succinyltransferase): 108338094.
  L-2-Aminoadipate 6-semialdehyde <=> N6-(L-1,3-Dicarboxypropyl)-L-lysine. N6-(L-1,3-Dicarboxypropyl)-L-lysine + NAD+ + H2O <=> L-Glutamate + L-2-Aminoadipate 6-semialdehyde + NADH + H+ (R02313, EC 1.5.1.9). Catalysed by alpha-aminoadipic semialdehyde synthase: 108320668.
  N6-(L-1,3-Dicarboxypropyl)-L-lysine <=> L-Lysine. N6-(L-1,3-Dicarboxypropyl)-L-lysine + NADP+ + H2O <=> L-Lysine + 2-Oxoglutarate + NADPH + H+ (R00716, EC 1.5.1.8). Catalysed by alpha-aminoadipic semialdehyde synthase: 108320668.
  L-2-Aminoadipate <=> L-2-Aminoadipate 6-semialdehyde. L-2-Aminoadipate 6-semialdehyde + NAD+ + H2O <=> L-2-Aminoadipate + NADH + H+ (R03102, EC 1.2.1.31). Catalysed by aldehyde dehydrogenase family 7 member A1: 108331606.
  L-2-Aminoadipate <=> L-2-Aminoadipate 6-semialdehyde. L-2-Aminoadipate 6-semialdehyde + NADP+ + H2O <=> L-2-Aminoadipate + NADPH + H+ (R03103, EC 1.2.1.31). Catalysed by aldehyde dehydrogenase family 7 member A1: 108331606.
  Indole <=> L-Tryptophan. L-Serine + Indole <=> L-Tryptophan + H2O (R00674, EC 4.2.1.20). Catalysed by tryptophan synthase alpha chain: 108344742, 108348001; tryptophan synthase beta chain: 108319913, 108341159, 108343394, 128194270; tryptophan synthase beta chain: 108344675.
  S-Adenosyl-L-methionine <=> S-Adenosylmethioninamine. S-Adenosyl-L-methionine + H+ <=> S-Adenosylmethioninamine + CO2 (R00178, EC 4.1.1.50). Catalysed by S-adenosylmethionine decarboxylase: 108327752, 108329774, 108335763, 108336519, 108342474.
  Gibberellin A9 <=> Gibberellin A51. Gibberellin A9 + 2-Oxoglutarate + Oxygen <=> Gibberellin A51 + Succinate + CO2 (R06337, EC 1.14.11.13). Catalysed by gibberellin 2beta-dioxygenase: 108319893, 108325599, 108328736, 108332455, 108332851, 108333021, 108333577, 108337566, 108338898, 108339477, 108341762, 108341865, 108347858.
  Gibberellin A51 <=> Gibberellin A51-catabolite (R06343, EC 1.14.11.13). Catalysed by gibberellin 2beta-dioxygenase: 108319893, 108325599, 108328736, 108332455, 108332851, 108333021, 108333577, 108337566, 108338898, 108339477, 108341762, 108341865, 108347858.
  L-Arginine <=> Urea + L-Ornithine. L-Arginine + H2O <=> L-Ornithine + Urea (R00551, EC 3.5.3.1). Catalysed by arginase: 108347703.
  L-Arginine <=> Agmatine. L-Arginine <=> Agmatine + CO2 (R00566, EC 4.1.1.19). Catalysed by arginine decarboxylase: 108331689.
  Agmatine <=> N-Carbamoylputrescine. Agmatine + H2O <=> N-Carbamoylputrescine + Ammonia (R01416, EC 3.5.3.12). Catalysed by agmatine deiminase: 108319654.
  Isocitrate <=> 2-Oxoglutarate. Isocitrate + NAD+ <=> 2-Oxoglutarate + CO2 + NADH + H+ (R00709, EC 1.1.1.41). Catalysed by isocitrate dehydrogenase (NAD+): 108322751, 108326454, 108333239, 108335968, 108335969.
  Isocitrate <=> Oxalosuccinate. Isocitrate + NADP+ <=> Oxalosuccinate + NADPH + H+ (R01899, EC 1.1.1.42). Catalysed by isocitrate dehydrogenase: 108334414, 108338625, 108346008, 128193391.
  Oxalosuccinate <=> 2-Oxoglutarate. Oxalosuccinate <=> 2-Oxoglutarate + CO2 (R00268, EC 1.1.1.42). Catalysed by isocitrate dehydrogenase: 108334414, 108338625, 108346008, 128193391.
  (S)-Malate <=> Fumarate. (S)-Malate <=> Fumarate + H2O (R01082, EC 4.2.1.2). Catalysed by fumarate hydratase, class II: 108326512, 108326513.
  D-Glucose 1-phosphate <=> ADP-glucose. ADP-glucose + H2O <=> AMP + D-Glucose 1-phosphate (R00951, EC 3.6.1.21). Catalysed by ADP-sugar diphosphatase: 108342720.
  D-Glucose 1-phosphate <=> alpha-D-Glucose 6-phosphate (R00959, EC 5.4.2.2). Catalysed by phosphoglucomutase: 108323161, 108325822.
  alpha-D-Glucose 6-phosphate <=> beta-D-Glucose 6-phosphate (R02739, EC 5.1.3.15, 5.3.1.9). Catalysed by glucose-6-phosphate 1-epimerase: 108320324, 108320325, 108320546, 108322167, 108322549, 108331403, 108334163, 108335670, 108345588, 108345739, 108346998; glucose-6-phosphate isomerase: 108320285, 108331544, 108336279, 108343450.
  beta-D-Glucose 6-phosphate <=> D-Glucono-1,5-lactone 6-phosphate. beta-D-Glucose 6-phosphate + NADP+ <=> D-Glucono-1,5-lactone 6-phosphate + NADPH + H+ (R02736, EC 1.1.1.363, 1.1.1.49). Catalysed by glucose-6-phosphate 1-dehydrogenase: 108320417, 108329364, 108329365, 108329566, 108345837.
  D-Glucono-1,5-lactone 6-phosphate <=> 6-Phospho-D-gluconate. D-Glucono-1,5-lactone 6-phosphate + H2O <=> 6-Phospho-D-gluconate (R02035, EC 3.1.1.31). Catalysed by 6-phosphogluconolactonase: 108330005, 108330783, 108331420, 108335735.
  6-Phospho-D-gluconate <=> D-Ribulose 5-phosphate. 6-Phospho-D-gluconate + NADP+ <=> D-Ribulose 5-phosphate + CO2 + NADPH + H+ (R01528, EC 1.1.1.44). Catalysed by 6-phosphogluconate dehydrogenase: 108329276, 108344677, 108347492.
  6-Phospho-D-gluconate <=> D-Ribulose 5-phosphate. 6-Phospho-D-gluconate + NAD+ <=> D-Ribulose 5-phosphate + CO2 + NADH + H+ (R10221, EC 1.1.1.343). Catalysed by 6-phosphogluconate dehydrogenase: 108329276, 108344677, 108347492.
  beta-D-Glucose 6-phosphate <=> D-Glucono-1,5-lactone 6-phosphate. beta-D-Glucose 6-phosphate + NAD+ <=> D-Glucono-1,5-lactone 6-phosphate + NADH + H+ (R10907, EC 1.1.1.363). Catalysed by glucose-6-phosphate 1-dehydrogenase: 108320417, 108329364, 108329365, 108329566, 108345837.
  alpha-D-Glucose 6-phosphate <=> beta-D-Fructose 6-phosphate (R02740, EC 5.3.1.9). Catalysed by glucose-6-phosphate isomerase: 108320285, 108331544, 108336279, 108343450.
  alpha-D-Glucose 6-phosphate <=> D-Fructose 6-phosphate (R13199, EC 5.3.1.9). Catalysed by glucose-6-phosphate isomerase: 108320285, 108331544, 108336279, 108343450.
  D-Glucose 1-phosphate <=> D-Glucose 6-phosphate (R08639, EC 5.4.2.2). Catalysed by phosphoglucomutase: 108323161, 108325822.
  D-Glucose 6-phosphate <=> D-Glucose. ATP + D-Glucose <=> ADP + D-Glucose 6-phosphate (R00299, EC 2.7.1.1). Catalysed by hexokinase: 108320452, 108320825, 108337213, 108339182, 108340708, 108343714, 108347521.
  D-Gluconic acid <=> 6-Phospho-D-gluconate. ATP + D-Gluconic acid <=> ADP + 6-Phospho-D-gluconate (R01737, EC 2.7.1.12). Catalysed by gluconokinase: 108321416.
  D-Glucose 6-phosphate <=> D-Fructose 6-phosphate (R00771, EC 5.3.1.9). Catalysed by glucose-6-phosphate isomerase: 108320285, 108331544, 108336279, 108343450.
  D-Glucose 6-phosphate <=> 1D-myo-Inositol 3-phosphate (R07324, EC 5.5.1.4). Catalysed by myo-inositol-1-phosphate synthase: 108321504, 108329030.
  1D-myo-Inositol 3-phosphate <=> myo-Inositol. 1D-myo-Inositol 3-phosphate + H2O <=> myo-Inositol + Orthophosphate (R01187, EC 3.1.3.25). Catalysed by myo-inositol-1(or 4)-monophosphatase: 108331761; inositol-phosphate phosphatase / L-galactose 1-phosphate phosphatase: 108332122, 108341122; inositol-phosphate phosphatase / L-galactose 1-phosphate phosphatase / histidinol-phosphatase: 108330818.
  1D-myo-Inositol 3-phosphate <=> myo-Inositol. ATP + myo-Inositol <=> ADP + 1D-myo-Inositol 3-phosphate (R07279, EC 2.7.1.64). Catalysed by 1D-myo-inositol 3-kinase: 108338595, 128195959.
  Starch <=> D-Glucose 1-phosphate. Starch + Orthophosphate <=> Amylose + D-Glucose 1-phosphate (R02111, EC 2.4.1.1). Catalysed by glycogen phosphorylase: 108323025, 108342874, 108343084, 108345539; 4-alpha-glucanotransferase: 108327535, 108331871.
  Starch <=> Maltose + Dextrin. Starch <=> Dextrin + Maltose (R02112, EC 3.2.1.1, 3.2.1.2). Catalysed by alpha-amylase: 108323060, 108338483, 108345144, 108345242, 108346293; beta-amylase: 108321171, 108322970, 108324115, 108332490, 108332883, 108334681, 108335757, 108340553, 108345955.
  Maltodextrin <=> Maltose. Maltodextrin + H2O <=> Maltose (R11262, EC 3.2.1.1, 3.2.1.2). Catalysed by alpha-amylase: 108323060, 108338483, 108345144, 108345242, 108346293; beta-amylase: 108321171, 108322970, 108324115, 108332490, 108332883, 108334681, 108335757, 108340553, 108345955.
  alpha,alpha-Trehalose <=> D-Glucose. alpha,alpha-Trehalose + H2O <=> 2 D-Glucose (R00010, EC 3.2.1.28). Catalysed by alpha,alpha-trehalase: 108322931, 108324192.
  Naringenin <=> Eriodictyol. Naringenin + [Reduced NADPH---hemoprotein reductase] + Oxygen <=> Eriodictyol + [Oxidized NADPH---hemoprotein reductase] + H2O (R02442, EC 1.14.14.81, 1.14.14.82). Catalysed by flavonoid 3'-monooxygenase: 108329986, 108336235; flavonoid 3',5'-hydroxylase: 108342643, 108345990.
  Eriodictyol <=> Taxifolin. Eriodictyol + 2-Oxoglutarate + Oxygen <=> Taxifolin + Succinate + CO2 (R03640, EC 1.14.11.9). Catalysed by naringenin 3-dioxygenase: 108323664.
  Taxifolin <=> Quercetin. Taxifolin + 2-Oxoglutarate + Oxygen <=> Quercetin + Succinate + CO2 + H2O (R02160, EC 1.14.20.6). Catalysed by flavonol synthase: 108337532, 108345477.
  Isoquercitrin <=> Rutin. Isoquercitrin + UDP-L-rhamnose <=> Rutin + UDP (R04900, EC 2.4.1.159). Catalysed by flavonol-3-O-glucoside L-rhamnosyltransferase: 108340918, 128193350.
  Isoquercitrin <=> Quercetin 3-O-beta-D-glucosyl-(1->2)-beta-D-glucoside. Isoquercitrin + UDP-glucose <=> Quercetin 3-O-beta-D-glucosyl-(1->2)-beta-D-glucoside + UDP (R06812, EC 2.4.1.239). Catalysed by flavonol-3-O-glucoside/galactoside glucosyltransferase: 108333388, 108333491, 108333523, 108333567, 108334027, 108339673, 108339943, 108340178, 108342449.
  Quercetin <=> Myricetin. Quercetin + [Reduced NADPH---hemoprotein reductase] + Oxygen <=> Myricetin + [Oxidized NADPH---hemoprotein reductase] + H2O (R10258, EC 1.14.14.81). Catalysed by flavonoid 3',5'-hydroxylase: 108342643, 108345990.
  Taxifolin <=> Dihydromyricetin. Taxifolin + [Reduced NADPH---hemoprotein reductase] + Oxygen <=> Dihydromyricetin + [Oxidized NADPH---hemoprotein reductase] + H2O (R03639, EC 1.14.14.81). Catalysed by flavonoid 3',5'-hydroxylase: 108342643, 108345990.
  Dihydromyricetin <=> Myricetin. Dihydromyricetin + 2-Oxoglutarate + Oxygen <=> Myricetin + Succinate + CO2 + H2O (R06539, EC 1.14.20.6). Catalysed by flavonol synthase: 108337532, 108345477.
  Eriodictyol <=> Pentahydroxyflavanone. Eriodictyol + [Reduced NADPH---hemoprotein reductase] + Oxygen <=> Pentahydroxyflavanone + [Oxidized NADPH---hemoprotein reductase] + H2O (R04902, EC 1.14.14.81). Catalysed by flavonoid 3',5'-hydroxylase: 108342643, 108345990.
  Pentahydroxyflavanone <=> Dihydromyricetin. Pentahydroxyflavanone + 2-Oxoglutarate + Oxygen <=> Dihydromyricetin + Succinate + CO2 (R05039, EC 1.14.11.9). Catalysed by naringenin 3-dioxygenase: 108323664.
  Eriodictyol <=> Luteolin. Eriodictyol + [Reduced NADPH---hemoprotein reductase] + Oxygen <=> Luteolin + [Oxidized NADPH---hemoprotein reductase] + 2 H2O (R12279, EC 1.14.19.76). Catalysed by flavone synthase II: 108323455.
  Apigenin <=> Luteolin. Apigenin + [Reduced NADPH---hemoprotein reductase] + Oxygen <=> Luteolin + [Oxidized NADPH---hemoprotein reductase] + H2O (R06537, EC 1.14.14.81, 1.14.14.82). Catalysed by flavonoid 3'-monooxygenase: 108329986, 108336235; flavonoid 3',5'-hydroxylase: 108342643, 108345990.
  Naringenin <=> Apigenin. Naringenin + [Reduced NADPH---hemoprotein reductase] + Oxygen <=> Apigenin + [Oxidized NADPH---hemoprotein reductase] + 2 H2O (R12278, EC 1.14.19.76). Catalysed by flavone synthase II: 108323455.
  Succinate <=> Succinyl-CoA. GTP + Succinate + CoA <=> GDP + Orthophosphate + Succinyl-CoA (R00432, EC 6.2.1.4). Catalysed by succinyl-CoA synthetase alpha subunit: 108343805; succinyl-CoA synthetase beta subunit: 108326572.
  Succinate <=> Succinyl-CoA. ITP + Succinate + CoA <=> IDP + Orthophosphate + Succinyl-CoA (R00727, EC 6.2.1.4). Catalysed by succinyl-CoA synthetase alpha subunit: 108343805; succinyl-CoA synthetase beta subunit: 108326572.
  Succinate <=> Fumarate. Quinone + Succinate <=> Hydroquinone + Fumarate (R02164, EC 1.3.5.1). Catalysed by succinate dehydrogenase (ubiquinone) flavoprotein subunit: 108330962, 108335773; succinate dehydrogenase (ubiquinone) iron-sulfur subunit: 108334450; succinate dehydrogenase (ubiquinone) cytochrome b560 subunit: 108338862, 108339542; succinate dehydrogenase (ubiquinone) subunit 4: 108332060.
  O-Phospho-L-homoserine <=> L-Cystathionine. O-Phospho-L-homoserine + L-Cysteine <=> L-Cystathionine + Orthophosphate (R13363, EC 2.5.1.160). Catalysed by plant cystathionine gamma-synthase: 108329333.
  L-Threonine <=> Glycine. L-Threonine <=> Glycine + Acetaldehyde (R00751, EC 4.1.2.48). Catalysed by threonine aldolase: 108323130, 108344767.
  L-Threonine <=> 2-Oxobutanoate. L-Threonine <=> 2-Oxobutanoate + Ammonia (R00996, EC 4.3.1.19). Catalysed by threonine dehydratase: 108326624.
  Daidzein <=> 2'-Hydroxydaidzein. Daidzein + [Reduced NADPH---hemoprotein reductase] + Oxygen <=> 2'-Hydroxydaidzein + [Oxidized NADPH---hemoprotein reductase] + H2O (R06606, EC 1.14.14.90). Catalysed by isoflavone/4'-methoxyisoflavone 2'-hydroxylase: 108319103, 108321061, 108321087, 108321100, 108321119, 108321122, 108334554, 108335141, 108343787, 108344905, 108345040, 108346675, 108346914, 108347035, 108347128.
  Daidzein <=> Isoformononetin. Daidzein + S-Adenosyl-L-methionine <=> Isoformononetin + S-Adenosyl-L-homocysteine (R07724, EC 2.1.1.150). Catalysed by isoflavone-7-O-methyltransferase: 108323040, 108323056.
  Formononetin <=> Calycosin. Formononetin + [Reduced NADPH---hemoprotein reductase] + Oxygen <=> Calycosin + [Oxidized NADPH---hemoprotein reductase] + H2O (R03006, EC 1.14.14.88). Catalysed by isoflavone 3'-hydroxylase: 108319111.
  Pseudobaptigenin <=> 2',7-Dihydroxy-4',5'-methylenedioxyisoflavone. Pseudobaptigenin + [Reduced NADPH---hemoprotein reductase] + Oxygen <=> 2',7-Dihydroxy-4',5'-methylenedioxyisoflavone + [Oxidized NADPH---hemoprotein reductase] + H2O (R07746, EC 1.14.14.90). Catalysed by isoflavone/4'-methoxyisoflavone 2'-hydroxylase: 108319103, 108321061, 108321087, 108321100, 108321119, 108321122, 108334554, 108335141, 108343787, 108344905, 108345040, 108346675, 108346914, 108347035, 108347128.
  2',7-Dihydroxy-4',5'-methylenedioxyisoflavone <=> (+)-Sophorol. 2',7-Dihydroxy-4',5'-methylenedioxyisoflavone + NADPH + H+ <=> (+)-Sophorol + NADP+ (R07747, EC 1.3.1.45). Catalysed by 2'-hydroxyisoflavone reductase: 108335124, 108335125, 128194303.
  Medicarpin <=> (-)-Vestitol. Medicarpin + NADPH + H+ <=> (-)-Vestitol + NADP+ (R07739, EC 1.23.1.-). Catalysed by pterocarpan reductase: 108339549.
  Medicarpin <=> (-)-Medicocarpin. Medicarpin + UDP-glucose <=> (-)-Medicocarpin + UDP (R07740, EC 2.4.1.170). Catalysed by isoflavone 7-O-glucosyltransferase: 108344639, 108344857.
  Abscisate <=> 8'-Hydroxyabscisate. Abscisate + [Reduced NADPH---hemoprotein reductase] + Oxygen <=> 8'-Hydroxyabscisate + [Oxidized NADPH---hemoprotein reductase] + H2O (R07202, EC 1.14.14.137). Catalysed by (+)-abscisic acid 8'-hydroxylase: 108333502, 108334748, 108335963, 108338691, 108342297.
  Abscisate <=> Abscisic acid glucose ester. Abscisate + UDP-glucose <=> Abscisic acid glucose ester + UDP (R07575, EC 2.4.1.263). Catalysed by abscisate beta-glucosyltransferase: 108341782.
  dTDP-L-rhamnose <=> dTDP-4-oxo-6-deoxy-D-glucose. dTDP-L-rhamnose + NADP+ <=> dTDP-4-oxo-6-deoxy-D-glucose + NADPH + H+ (R08935, EC 1.1.1.-). Catalysed by 3,5-epimerase/4-reductase: 108331872.
  (6E)-8-Hydroxygeraniol <=> (6E)-8-Oxogeranial. (6E)-8-Hydroxygeraniol + 2 NADP+ <=> (6E)-8-Oxogeranial + 2 NADPH + 2 H+ (R08499, EC 1.1.1.324). Catalysed by 8-hydroxygeraniol dehydrogenase: 108320079, 108320082, 108321663, 108321671, 108323871, 108335256, 108335308.
  Geranyl diphosphate <=> all-trans-Nonaprenyl diphosphate. Geranyl diphosphate + 7 Isopentenyl diphosphate <=> all-trans-Nonaprenyl diphosphate + 7 Diphosphate (R09250, EC 2.5.1.84). Catalysed by all-trans-nonaprenyl-diphosphate synthase: 108334430.
  Liquiritigenin <=> 6,7,4'-Trihydroxyflavanone. Liquiritigenin + NADPH + H+ + Oxygen <=> 6,7,4'-Trihydroxyflavanone + NADP+ + H2O (R07711, EC 1.14.13.-). Catalysed by flavonoid 6-hydroxylase: 108342480.
  6,7,4'-Trihydroxyflavanone <=> 2,6,7,4'-Tetrahydroxyisoflavanone. 6,7,4'-Trihydroxyflavanone + Oxygen + [Reduced NADPH---hemoprotein reductase] <=> 2,6,7,4'-Tetrahydroxyisoflavanone + H2O + [Oxidized NADPH---hemoprotein reductase] (R07715, EC 1.14.14.87). Catalysed by 2-hydroxyisoflavanone synthase: 108332082, 108333348.
  Genistein <=> Biochanin A. S-Adenosyl-L-methionine + Genistein <=> S-Adenosyl-L-homocysteine + Biochanin A (R02931, EC 2.1.1.46, 2.1.1.212). Catalysed by 2,7,4'-trihydroxyisoflavanone 4'-O-methyltransferase / isoflavone 4'-O-methyltransferase: 108341659.
  delta-Carotene <=> epsilon-Carotene (R07840, EC 5.5.1.18). Catalysed by lycopene epsilon-cyclase: 108331502.
  beta-Carotene <=> 9-cis-beta-Carotene (R10282, EC 5.2.1.14). Catalysed by beta-carotene isomerase: 108347959, 128195820.
  9-cis-beta-Carotene <=> 9-cis-10'-Apo-beta-carotenal. 9-cis-beta-Carotene + Oxygen <=> 9-cis-10'-Apo-beta-carotenal + beta-Ionone (R10557, EC 1.13.11.68). Catalysed by 9-cis-beta-carotene 9',10'-cleaving dioxygenase: 108328223.
  9-cis-10'-Apo-beta-carotenal <=> Carlactone. 9-cis-10'-Apo-beta-carotenal + 2 Oxygen <=> Carlactone + (2E,4E,6E)-7-Hydroxy-4-methylhepta-2,4,6-trienal (R10558, EC 1.13.11.69). Catalysed by carlactone synthase / all-trans-10'-apo-beta-carotenal 13,14-cleaving dioxygenase: 108321824.
  Links Echinenone and 3'-Hydroxyechinenone. Echinenone + 2 Reduced ferredoxin + H+ + Oxygen <=> 3'-Hydroxyechinenone + 2 Oxidized ferredoxin + H2O (R07561, EC 1.14.15.24). Catalysed by beta-carotene 3-hydroxylase: 108325028, 108344804.
  Links 3'-Hydroxyechinenone and Adonixanthin. 3'-Hydroxyechinenone + 2 Reduced ferredoxin + H+ + Oxygen <=> Adonixanthin + 2 Oxidized ferredoxin + H2O (R07569, EC 1.14.15.24). Catalysed by beta-carotene 3-hydroxylase: 108325028, 108344804.
  Echinenone <=> 3-Hydroxyechinenone. Echinenone + 2 Reduced ferredoxin + H+ + Oxygen <=> 3-Hydroxyechinenone + 2 Oxidized ferredoxin + H2O (R07562, EC 1.14.15.24). Catalysed by beta-carotene 3-hydroxylase: 108325028, 108344804.
  3-Hydroxyechinenone <=> Adonixanthin. 3-Hydroxyechinenone + 2 Reduced ferredoxin + H+ + Oxygen <=> Adonixanthin + 2 Oxidized ferredoxin + H2O (R07570, EC 1.14.15.24). Catalysed by beta-carotene 3-hydroxylase: 108325028, 108344804.
  Violaxanthin <=> Capsorubin (R07320, EC 5.3.99.8). Catalysed by capsanthin/capsorubin synthase: 108333631.
  Antheraxanthin <=> Capsanthin (R07321, EC 5.3.99.8). Catalysed by capsanthin/capsorubin synthase: 108333631.
  Dihydrokaempferol <=> Taxifolin. Dihydrokaempferol + [Reduced NADPH---hemoprotein reductase] + Oxygen <=> Taxifolin + [Oxidized NADPH---hemoprotein reductase] + H2O (R03124, EC 1.14.14.81, 1.14.14.82). Catalysed by flavonoid 3'-monooxygenase: 108329986, 108336235; flavonoid 3',5'-hydroxylase: 108342643, 108345990.
  Dihydrokaempferol <=> Kaempferol. Dihydrokaempferol + 2-Oxoglutarate + Oxygen <=> Kaempferol + Succinate + CO2 + H2O (R03126, EC 1.14.20.6). Catalysed by flavonol synthase: 108337532, 108345477.
  Kaempferol <=> Quercetin. Kaempferol + [Reduced NADPH---hemoprotein reductase] + Oxygen <=> Quercetin + [Oxidized NADPH---hemoprotein reductase] + H2O (R06538, EC 1.14.14.81, 1.14.14.82). Catalysed by flavonoid 3'-monooxygenase: 108329986, 108336235; flavonoid 3',5'-hydroxylase: 108342643, 108345990.
  Kaempferol 3-O-glucoside <=> Kaempferol 3-O-beta-D-glucosyl-(1->2)-beta-D-glucoside. Kaempferol 3-O-glucoside + UDP-glucose <=> Kaempferol 3-O-beta-D-glucosyl-(1->2)-beta-D-glucoside + UDP (R06804, EC 2.4.1.239). Catalysed by flavonol-3-O-glucoside/galactoside glucosyltransferase: 108333388, 108333491, 108333523, 108333567, 108334027, 108339673, 108339943, 108340178, 108342449.
  Kaempferol 3-O-glucoside <=> Kaempferol-3-O-rutinoside. Kaempferol 3-O-glucoside + UDP-L-rhamnose <=> Kaempferol-3-O-rutinoside + UDP (R12046, EC 2.4.1.159). Catalysed by flavonol-3-O-glucoside L-rhamnosyltransferase: 108340918, 128193350.
  Kaempferol-3-O-galactoside <=> Kaempferol 3-O-beta-D-glucosylgalactoside. Kaempferol-3-O-galactoside + UDP-glucose <=> Kaempferol 3-O-beta-D-glucosylgalactoside + UDP (R08128, EC 2.4.1.-). Catalysed by flavonol-3-O-glucoside/galactoside glucosyltransferase: 108333388, 108333491, 108333523, 108333567, 108334027, 108339673, 108339943, 108340178, 108342449.
